A KEGG organism pathway
Organism: Streptococcus gallolyticus subsp. gallolyticus ATCC BAA-2069 (Prokaryotes > Bacteria > Bacilli > Streptococcus)
Genes are placed on KEGG's reference pathway by orthology. The organism may not use every step.
Only part of this genome's gene assignments is listed here.

Genes:
* icd (SGGBAA2069_c06670): isocitrate dehydrogenase [K00031; EC 1.1.1.42]
* mvk (SGGBAA2069_c12570): mevalonate kinase [K00869; EC 2.7.1.36]
* sodA (SGGBAA2069_c06140): superoxide dismutase, Fe-Mn family [K04564; EC 1.15.1.1]

The pathway described above: Peroxisome - Streptococcus gallolyticus subsp. gallolyticus ATCC BAA-2069
KEGG pathway sgg04146
Class: Cellular Processes > Transport and catabolism
